# Phosphatidylethanolamine Biosynthesis PE(22:5(4Z,7Z,10Z,13Z,16Z)/20:2(11Z,14Z)) (PW133324)

Organism: Mus musculus
Category: Metabolic
Propagated by homology from PW016637

## Reactions among these elements
1. Ethanolamine + Adenosine triphosphate => O-Phosphoethanolamine + Adenosine diphosphate + Hydrogen Ion; catalysed by Choline/ethanolamine kinase (Chka)
2. Cytidine triphosphate + O-Phosphoethanolamine => Pyrophosphate + CDP-ethanolamine; catalysed by Ethanolamine-phosphate cytidylyltransferase (Pcyt2)
3. CDP-ethanolamine + DG(22:5(4Z,7Z,10Z,13Z,16Z)/20:2(11Z,14Z)/0:0) => Cytidine monophosphate + PE(22:5(4Z,7Z,10Z,13Z,16Z)/20:2(11Z,14Z)); catalysed by Choline/ethanolaminephosphotransferase
4. PC(22:5(4Z,7Z,10Z,13Z,16Z)/20:2(11Z,14Z)) + L-Serine => Choline + PS(22:5(4Z,7Z,10Z,13Z,16Z)/20:2(11Z,14Z)); catalysed by Phosphatidylserine synthase
5. PS(22:5(4Z,7Z,10Z,13Z,16Z)/20:2(11Z,14Z)) => PE(22:5(4Z,7Z,10Z,13Z,16Z)/20:2(11Z,14Z)) + Carbon dioxide; catalysed by Phosphatidylserine decarboxylase

## Proteins
Ethanolamine-phosphate cytidylyltransferase (Pcyt2, Q922E4)

## Metabolites
Adenosine diphosphate; Adenosine triphosphate; Carbon dioxide; CDP-ethanolamine; Choline; Cytidine monophosphate; Cytidine triphosphate; DG(22:5(4Z,7Z,10Z,13Z,16Z)/20:2(11Z,14Z)/0:0); Ethanolamine; Hydrogen Ion; L-Serine; O-Phosphoethanolamine; PC(22:5(4Z,7Z,10Z,13Z,16Z)/20:2(11Z,14Z)); PE(22:5(4Z,7Z,10Z,13Z,16Z)/20:2(11Z,14Z)); Phosphatidylcholine; PS(22:5(4Z,7Z,10Z,13Z,16Z)/20:2(11Z,14Z)); Pyrophosphate

## Description
Phosphatidylethanolamines (PE) are a class of phospholipids that incorporate a phosphoric acid headgroup into a diacylglycerol backbone. They are the second most abundant phospholipid in eukaryotic cell membranes, and contrary to phosphatidylcholine, it is concentrated with phosphatidylserine in the cell membrane's inner leaflet. In Homo sapiens, there exist two phosphatidylethanolamine biosynthesis pathways. In the visualization, all enzymes that are dark green in colour are membrane-localized. The first pathway synthesizes phosphatidylethanolamine from ethanolamine via the Kennedy pathway. First, the cytosol-localized enzyme choline/ethanolamine kinase catalyzes the conversion of choline into phosphocholine. Second, choline-phosphate cytidylyltransferase, localized to the endoplasmic reticulum membrane, catalyzes the conversion of phosphocholine to CDP-choline. Last, choline/ethanolaminephosphotransferase catalyzes phosphatidylcholine biosynthesis from CDP-choline. It requires either magnesium or manganese ions as cofactors. Phosphatidylethanolamine is also synthesized from phosphatidylserine at the mitochondrial inner membrane by phosphatidylserine decarboxylase. Phosphatidylserine, itself, is synthesized using a base-exchange reaction with phosphatidylcholine. This reaction is catalyzed by phosphatidylserine synthase which is located in the endoplasmic reticulum membrane.